Fatty acid oxidation in Holdemania filiformis
Subsystem of Holdemania_filiformis_VPI_J1_31B_1_DSM_12042 (TobyL98/RP2_gutFBA), a genome-scale metabolic model of Holdemania filiformis. It holds 11 reactions and 2 genes.

1. fatty-acid--CoA ligase (tetradecanoate) (FACOAL140)
   Coenzyme A + ATP + tetradecanoate (n-C14:0) ⇌ AMP + Diphosphate + Tetradecanoyl-CoA (n-C14:0CoA)  (cytosol)
   Genes: 545696.5.peg.1777 or 545696.5.peg.1780

2. fatty-acid--CoA ligase (hexadecanoate) (FACOAL160), EC 6.2.1.3
   Coenzyme A + ATP + Hexadecanoate (n-C16:0) ⇌ AMP + Diphosphate + Palmitoyl-CoA (n-C16:0CoA)  (cytosol)
   Genes: 545696.5.peg.1777 or 545696.5.peg.1780

3. fatty-acid--CoA ligase (hexadecenoate) (FACOAL161)
   Coenzyme A + ATP + Hexadecenoate (n-C16:1) ⇌ AMP + Diphosphate + Hexadecenoyl-CoA (n-C16:1CoA)  (cytosol)
   Genes: 545696.5.peg.1777 or 545696.5.peg.1780

4. fatty-acid--CoA ligase (octadecanoate) (FACOAL180), EC 6.2.1.3
   Coenzyme A + ATP + octadecanoate (n-C18:0) ⇌ AMP + Diphosphate + Stearoyl-CoA (n-C18:0CoA)  (cytosol)
   Genes: 545696.5.peg.1777 or 545696.5.peg.1780

5. fatty-acid--CoA ligase (octadecenoate) (FACOAL181)
   Coenzyme A + ATP + octadecenoate (n-C18:1) ⇌ AMP + Diphosphate + Octadecenoyl-CoA (n-C18:1CoA)  (cytosol)
   Genes: 545696.5.peg.1777 or 545696.5.peg.1780

6. fatty-acid--CoA ligase (ANTEISO15) (FACOALAI15)
   Coenzyme A + ATP + Fatty acid (Anteiso-C15:0) ⇌ AMP + Diphosphate + fa4coa,Anteiso-C15:0 CoA Anteisopentadecanoyl-CoA  (cytosol)
   Genes: 545696.5.peg.1777 or 545696.5.peg.1780

7. fatty-acid--CoA ligase (ANTEISO17) (FACOALAI17)
   Coenzyme A + ATP + Fatty acid (Anteiso-C17:0) ⇌ AMP + Diphosphate + fa12coa,Anteiso-C17:0 CoA Anteisoheptadecanoyl-CoA  (cytosol)
   Genes: 545696.5.peg.1777 or 545696.5.peg.1780

8. fatty-acid--CoA ligase (ISO14) (FACOALI14)
   Coenzyme A + ATP + Fatty acid (Iso-C14:0) ⇌ AMP + Diphosphate + fa1coa,Iso-C14:0 CoA Isotetradecanoyl-CoA  (cytosol)
   Genes: 545696.5.peg.1777 or 545696.5.peg.1780

9. fatty-acid--CoA ligase (ISO15) (FACOALI15)
   Coenzyme A + ATP + Fatty acid (Iso-C15:0) ⇌ AMP + Diphosphate + fa3coa,Iso-C15:0 CoA Isopentadecanoyl-CoA  (cytosol)
   Genes: 545696.5.peg.1777 or 545696.5.peg.1780

10. fatty-acid--CoA ligase (ISO16) (FACOALI16)
   Coenzyme A + ATP + Fatty acid (iso-C16:0) ⇌ AMP + Diphosphate + fa6coa,Iso-C16:0 CoA Isohexadecanoyl-CoA  (cytosol)
   Genes: 545696.5.peg.1777 or 545696.5.peg.1780

11. fatty-acid--CoA ligase (ISO17) (FACOALI17)
   Coenzyme A + ATP + Fatty acid (Iso-C17:0) ⇌ AMP + Diphosphate + fa11coa, Iso-C17:0 CoA Isoheptadecanoyl-CoA  (cytosol)
   Genes: 545696.5.peg.1777 or 545696.5.peg.1780

Genes: 545696.5.peg.1777, 545696.5.peg.1780